Phenylalanine, tyrosine and tryptophan biosynthesis in Legionella pneumophila subsp. pneumophila (strain Philadelphia 1 / ATCC 33152 / DSM 7513)
Subsystem of Path2Models BMID000000142464, a genome-scale metabolic model of Legionella pneumophila subsp. pneumophila (strain Philadelphia 1 / ATCC 33152 / DSM 7513). It holds 27 reactions and 21 genes.
The model assigns no subsystems; reactions are grouped by the KEGG pathway of their KEGG reaction, so a group may be only a fragment of its pathway. Arrows are two-way because the pipeline did not curate directions.

1. L-serine hydro-lyase [adding 1-C-(indol-3-yl)glycerol 3-phosphate; L-tryptophan and glyceraldehyde-3-phosphate-forming] (MNXR5139_i), EC 4.2.1.20
   H2O + D-glyceraldehyde 3-phosphate + L-tryptophan zwitterion <=> L-serine + (1S,2R)-1-C-(indol-3-yl)glycerol 3-phosphate(2-)  (intracellular)
   Genes: LPE509_01901 or LPE509_01902

2. (1S,2R)-1-C-(indol-3-yl)glycerol 3-phosphate D-glyceraldehyde-3-phosphate-lyase (MNXR5141_i), EC 4.1.2.8, 4.2.1.20
   indole + D-glyceraldehyde 3-phosphate <=> (1S,2R)-1-C-(indol-3-yl)glycerol 3-phosphate(2-)  (intracellular)
   Genes: LPE509_01901

3. 1-(2-Carboxyphenylamino)-1-deoxy-D-ribulose-5-phosphate carboxy-lyase(cyclizing) (MNXR3091_i), EC 4.1.1.48
   H(+) + 1-(2-carboxylatophenylamino)-1-deoxy-D-ribulose 5-phosphate(3-) <=> CO(2) + H2O + (1S,2R)-1-C-(indol-3-yl)glycerol 3-phosphate(2-)  (intracellular)
   Genes: LPE509_02383

4. prephenate hydro-lyase (decarboxylating; phenylpyruvate-forming) (MNXR4404_i), EC 1.3.1.12, 4.2.1.51, 4.2.1.91
   H(+) + prephenate <=> CO(2) + H2O + keto-phenylpyruvate  (intracellular)
   Genes: LPE509_00519

5. L-arogenate hydro-lyase (decarboxylating; L-phenylalanine-forming) (MNXR8552_i), EC 4.2.1.51, 4.2.1.91
   H(+) + L-arogenate(1-) <=> CO(2) + H2O + L-phenylalanine  (intracellular)
   Genes: LPE509_00519

6. L-Phenylalanine:2-oxoglutarate aminotransferase (MNXR32168_i), EC 2.6.1.1, 2.6.1.24, 2.6.1.42, 2.6.1.5, 2.6.1.57, 2.6.1.58, 2.6.1.60, 2.6.1.7, 2.6.1.9
   2-oxoglutarate + L-phenylalanine <=> keto-phenylpyruvate + L-glutamate  (intracellular)
   Genes: LPE509_01184 or LPE509_01968 or LPE509_03168

7. L-tyrosine:2-oxoglutarate aminotransferase (MNXR32524_i), EC 2.6.1.1, 2.6.1.5, 2.6.1.57, 2.6.1.9
   2-oxoglutarate + L-tyrosine zwitterion <=> 3-(4-hydroxyphenyl)pyruvate + L-glutamate  (intracellular)
   Genes: LPE509_03168 or LPE509_01184 or LPE509_01968

8. L-Tyrosine:oxygen oxidoreductase (deaminating) (MNXR14134_i), EC 1.4.3.2
   H(+) + H2O + dioxygen + L-tyrosine zwitterion <=> H(+) + NH4(+) + 3-(4-hydroxyphenyl)pyruvate + hydrogen peroxide  (intracellular)
   Genes: LPE509_01184 or LPE509_01968 or LPE509_03168

9. L-tyrosine:pyruvate aminotransferase (MNXR18726_i), EC 2.6.1.58
   pyruvate + L-tyrosine zwitterion <=> 3-(4-hydroxyphenyl)pyruvate + L-alanine zwitterion  (intracellular)
   Genes: LPE509_01184 or LPE509_01968 or LPE509_03168

10. L-phenylalanine:pyruvate aminotransferase (MNXR8072_i), EC 2.6.1.58
   pyruvate + L-phenylalanine <=> keto-phenylpyruvate + L-alanine zwitterion  (intracellular)
   Genes: LPE509_01184 or LPE509_01968 or LPE509_03168

11. L-phenylalanine:NAD+ oxidoreductase (deaminating) (MNXR7121_i), EC 1.4.1.20, 1.4.1.9
   H2O + NAD(+) + L-phenylalanine <=> H(+) + NADH(2-) + NH4(+) + keto-phenylpyruvate  (intracellular)
   Genes: LPE509_01184 or LPE509_01968 or LPE509_03168

12. shikimate:NAD+ 3-oxidoreductase (MNXR56274_i), EC 1.1.1.-, 1.1.1.25, 1.1.1.282
   H(+) + NADH(2-) + 3-Dehydroshikimate <=> shikimate + NAD(+)  (intracellular)
   Genes: LPE509_00223

13. ATP:shikimate 3-phosphotransferase (MNXR4842_i), EC 2.7.1.71
   H(+) + 3-phosphoshikimate + ADP <=> ATP + shikimate  (intracellular)
   Genes: LPE509_02278

14. Shikimate:NADP+ 3-oxidoreductase (MNXR55917_i), EC 1.1.1.25, 1.1.1.282
   H(+) + NADPH + 3-Dehydroshikimate <=> NADP(+) + shikimate  (intracellular)
   Genes: LPE509_00223

15. Shikimate:pyrroloquinoline-quinone 3-oxidoreductase (MNXR59365_i), EC 1.1.5.8, 1.1.99.25
   3-Dehydroshikimate + pyrroloquinoline quinol(3-) <=> pyrroloquinoline quinone + shikimate  (intracellular)
   Genes: LPE509_00223

16. chorismate pyruvate-lyase (amino-accepting; anthranilate-forming) (MNXR729_i), EC 4.1.3.27
   H(+) + anthranilate + H2O + pyruvate <=> NH4(+) + chorismate(2-)  (intracellular)
   Genes: LPE509_01457 or LPE509_02381

17. 5-O-(1-Carboxyvinyl)-3-phosphoshikimate phosphate-lyase (chorismate-forming) (MNXR1160_i), EC 4.2.3.5
   chorismate(2-) + phosphate <=> 5-O-(1-carboxylatovinyl)-3-phosphonatoshikimate  (intracellular)
   Genes: LPE509_00790

18. Phosphoenolpyruvate:3-phosphoshikimate 5-O-(1-carboxyvinyl)-transferase (MNXR4464_i), EC 2.5.1.19
   3-phosphoshikimate + phosphoenolpyruvate <=> 5-O-(1-carboxylatovinyl)-3-phosphonatoshikimate + phosphate  (intracellular)
   Genes: LPE509_01784

19. Chorismate pyruvate-lyase (amino-accepting) (MNXR32743_i), EC 4.1.3.27
   H(+) + anthranilate + pyruvate + L-glutamate <=> chorismate(2-) + L-glutamine zwitterion  (intracellular)
   Genes: LPE509_01457 or LPE509_02381

20. L-Phenylalanine:oxygen oxidoreductase (deaminating) (MNXR10200_i), EC 1.4.3.2
   H2O + dioxygen + L-phenylalanine <=> NH4(+) + keto-phenylpyruvate + hydrogen peroxide  (intracellular)
   Genes: LPE509_01184 or LPE509_01968 or LPE509_03168

21. L-Phenylalanine,tetrahydrobiopterin:oxygen oxidoreductase (4-hydroxylating) (MNXR4243_i), EC 1.14.16.1
   5,6,7,8-tetrahydrobiopterin + dioxygen + L-phenylalanine <=> H2O + D-erythro-7,8-dihydrobiopterin + L-tyrosine zwitterion  (intracellular)
   Genes: LPE509_00385

22. L-serine hydro-lyase (adding indole; L-tryptophan-forming) (MNXR5140_i), EC 4.2.1.122, 4.2.1.20
   H2O + L-tryptophan zwitterion <=> indole + L-serine  (intracellular)
   Genes: LPE509_01902 or LPE509_01901

23. Phosphoenolpyruvate:D-erythrose-4-phosphate C-(1-carboxyvinyl)transferase (phosphate hydrolysing, 2-carboxy-2-oxoethyl-forming) (MNXR1486_i), EC 2.5.1.54, 4.1.2.15
   H2O + D-erythrose 4-phosphate(2-) + phosphoenolpyruvate <=> 7-phospho-2-dehydro-3-deoxy-D-arabino-heptonate + phosphate  (intracellular)
   Genes: LPE509_00520 or LPE509_01153 or LPE509_03174

24. 2-Dehydro-3-deoxy-D-arabino-heptonate 7-phosphate phosphate-lyase (cyclyzing) (MNXR1594_i), EC 4.2.3.4, 4.6.1.3
   (-)-3-dehydroquinate + phosphate <=> 7-phospho-2-dehydro-3-deoxy-D-arabino-heptonate  (intracellular)
   Genes: LPE509_02277

25. N-(5-Phospho-D-ribosyl)anthranilate:pyrophosphate phosphoribosyl-transferase (MNXR55047_i), EC 2.4.2.18
   anthranilate + 5-phosphoribosyl diphosphate <=> diphosphate(3-) + N-(5-phosphonato-beta-D-ribosyl)anthranilate  (intracellular)
   Genes: LPE509_02382

26. N-(5-Phospho-beta-D-ribosyl)anthranilate ketol-isomerase (MNXR4422_i), EC 5.3.1.24
   N-(5-phosphonato-beta-D-ribosyl)anthranilate <=> 1-(2-carboxylatophenylamino)-1-deoxy-D-ribulose 5-phosphate(3-)  (intracellular)
   Genes: LPE509_01903

27. 3-Dehydroquinate hydro-lyase (MNXR55233_i), EC 4.2.1.10
   H2O + 3-Dehydroshikimate <=> (-)-3-dehydroquinate  (intracellular)
   Genes: LPE509_02758